allWorkspace (diCenzo-Lab/011_2023_Soybean_FBA): Reactions with no subsystem (part 3 of 10)
Organism: an organism or community that the file does not name
1365 reactions and 5133 genes.

237. Leave R RXN-12332 c (Leave_MNXR152952_c)
   Leave_CPD-6082 + Leave_NAD + Leave_WATER → Leave_B-ALANINE + Leave_NADH + 2 Leave_PROTON  (cytosol)
   Genes: Leave_GN7V-50376 or Leave_GN7V-48797

238. Leave R SERINE--TRNA-LIGASE-RXN c (Leave_MNXR123879_c)
   Leave_ATP + Leave_PROTON + Leave_SER-tRNAs + Leave_SER → Leave_AMP + Leave_Charged-SER-tRNAs + Leave_PPI  (cytosol)
   Genes: Leave_GN7V-56926 or Leave_GN7V-44638 or Leave_GN7V-43547 or Leave_GN7V-42738

239. Leave R SULFATE-ADENYLYLTRANS-RXN c (Leave_MNXR104240_c)
   Leave_ATP + Leave_PROTON + Leave_SULFATE → Leave_APS + Leave_PPI  (cytosol)
   Genes: Leave_GN7V-45513 or Leave_GN7V-49196 or Leave_GN7V-48687 or Leave_GN7V-45934

240. Leave R THI-P-SYN-RXN c (Leave_MNXR104908_c)
   Leave_AMINO-HYDROXYMETHYL-METHYLPYRIMIDINE-PP + Leave_PROTON + Leave_THZ-P → Leave_PPI + Leave_THIAMINE-P  (cytosol)
   Genes: Leave_GN7V-63291 or Leave_GN7V-44814 or Leave_GN7V-65539 or Leave_GN7V-66546 or Leave_GN7V-66623

241. Leave R RXNQT-4191 c (Leave_MNXR104823_c)
   Leave_THIAMINE-P + Leave_WATER → Leave_Pi + Leave_THIAMINE  (cytosol)

242. Leave R THIAMINASE-RXN c (Leave_MNXR104901_c)
   Leave_THIAMINE + Leave_WATER → Leave_HMP + Leave_PROTON + Leave_THZ  (cytosol)
   Genes: Leave_GN7V-65490 or Leave_GN7V-66638

243. Leave R THREONINE--TRNA-LIGASE-RXN c (Leave_MNXR123912_c)
   Leave_ATP + Leave_PROTON + Leave_THR-tRNAs + Leave_THR → Leave_AMP + Leave_Charged-THR-tRNAs + Leave_PPI  (cytosol)
   Genes: Leave_GN7V-64580 or Leave_GN7V-45962 or Leave_GN7V-54521 or Leave_GN7V-55657 or Leave_GN7V-63665

244. Leave R TRANS-CINNAMATE-4-MONOOXYGENASE-RXN c (Leave_MNXR147593_c)
   Leave_CPD-674 + Leave_NADPH + Leave_OXYGEN-MOLECULE + Leave_PROTON → Leave_COUMARATE + Leave_NADP + Leave_WATER  (cytosol)
   Genes: Leave_GN7V-61551 or Leave_GN7V-46708 or Leave_GN7V-58916 or Leave_GN7V-59177

245. Leave R METHIONINE-GAMMA-LYASE-RXN c (Leave_MNXR101474_c)
   Leave_MET + Leave_WATER → Leave_2-OXOBUTANOATE + Leave_AMMONIUM + Leave_CPD-7671  (cytosol)
   Genes: Leave_GN7V-46373 or Leave_GN7V-57871 or Leave_GN7V-42135 or Leave_GN7V-64903 or Leave_GN7V-66305

246. Leave R METHYLTHIOADENOSINE-NUCLEOSIDASE-RXN c (Leave_MNXR145712_c)
   Leave_5-METHYLTHIOADENOSINE + Leave_WATER → Leave_ADENINE + Leave_CPD-560  (cytosol)
   Genes: Leave_GN7V-64960 or Leave_GN7V-67102 or Leave_GN7V-67172 or Leave_GN7V-67238 or Leave_GN7V-53658 or Leave_GN7V-59527 or Leave_GN7V-60132 or Leave_GN7V-60220

247. Leave R 5-METHYLTHIORIBOSE-KINASE-RXN c (Leave_MNXR145725_c)
   Leave_ATP + Leave_CPD-560 → Leave_ADP + Leave_CPD-444 + Leave_PROTON  (cytosol)
   Genes: Leave_GN7V-45356 or Leave_GN7V-53703 or Leave_GN7V-55632

248. Leave R TRYPTOPHAN--TRNA-LIGASE-RXN c (Leave_MNXR124075_c)
   Leave_ATP + Leave_PROTON + Leave_TRP-tRNAs + Leave_TRP → Leave_AMP + Leave_Charged-TRP-tRNAs + Leave_PPI  (cytosol)
   Genes: Leave_GN7V-42404 or Leave_GN7V-49182 or Leave_GN7V-56499 or Leave_GN7V-58448

249. Leave R UDP-GLUCURONATE-DECARBOXYLASE-RXN c (Leave_MNXR146690_c)
   Leave_PROTON + Leave_UDP-GLUCURONATE → Leave_CARBON-DIOXIDE + Leave_UDP-D-XYLOSE  (cytosol)
   Genes: Leave_GN7V-40664 or Leave_GN7V-44636 or Leave_GN7V-45271 or Leave_GN7V-45376 or Leave_GN7V-46065 or Leave_GN7V-46578 or Leave_GN7V-48249 or Leave_GN7V-49980 or Leave_GN7V-50932 or Leave_GN7V-51211 or Leave_GN7V-51216 or Leave_GN7V-51441 or Leave_GN7V-54157 or Leave_GN7V-56714 or Leave_GN7V-57525 or Leave_GN7V-57905 or Leave_GN7V-60780 or Leave_GN7V-61490 or Leave_GN7V-62779 or Leave_GN7V-63285 or Leave_GN7V-63500 or Leave_GN7V-64043

250. Leave R UREIDOGLYCOLATE-HYDROLASE-RXN c (Leave_MNXR105091_c)
   Leave_CPD-1091 + 2 Leave_PROTON + Leave_WATER → 2 Leave_AMMONIUM + Leave_CARBON-DIOXIDE + Leave_GLYOX  (cytosol)
   Genes: Leave_GN7V-43624 or Leave_GN7V-47325 or Leave_GN7V-60603

251. Leave UREIDOGLYCOLATE-LYASE-RXN c (Leave_MNXR106681_c)
   Leave_CPD-1091 ⇌ Leave_GLYOX + Leave_UREA  (cytosol)

252. Leave R VALINE--TRNA-LIGASE-RXN c (Leave_MNXR124096_c)
   Leave_ATP + Leave_PROTON + Leave_VAL-tRNAs + Leave_VAL → Leave_AMP + Leave_Charged-VAL-tRNAs + Leave_PPI  (cytosol)
   Genes: Leave_GN7V-65895 or Leave_GN7V-52063 or Leave_GN7V-53764 or Leave_GN7V-54596 or Leave_GN7V-59146 or Leave_GN7V-61830

253. TSR_PROTON
   0.25 Leave_ATP + 0.75 Leave_PROTON + 0.25 Root_ATP → 0.25 Leave_ADP + 0.25 Leave_Pi + 0.25 Root_ADP + 1.25 Root_PROTON + 0.25 Root_Pi  (cytosol)

254. Leave R CMPKI-RXN c (Leave_CMPKI-RXN_c)
   Leave_ATP + Leave_CMP ⇌ Leave_ADP + Leave_CDP  (cytosol)
   Genes: Leave_GN7V-54701 or Leave_GN7V-57850

255. Leave R DADPKIN-RXN c (Leave_MNXR101940_c)
   Leave_ATP + Leave_DADP ⇌ Leave_ADP + Leave_DATP  (cytosol)
   Genes: Leave_GN7V-45814 or Leave_GN7V-63860

256. Leave R DCDPKIN-RXN c (Leave_MNXR101939_c)
   Leave_ATP + Leave_DCDP ⇌ Leave_ADP + Leave_DCTP  (cytosol)
   Genes: Leave_GN7V-45814 or Leave_GN7V-63860

257. Leave R DGDPKIN-RXN c (Leave_MNXR96118_c)
   Leave_ATP + Leave_DGDP ⇌ Leave_ADP + Leave_DGTP  (cytosol)
   Genes: Leave_GN7V-45814 or Leave_GN7V-63860

258. Leave R DTDPKIN-RXN c (Leave_MNXR101937_c)
   Leave_ATP + Leave_TDP ⇌ Leave_ADP + Leave_TTP  (cytosol)
   Genes: Leave_GN7V-45814 or Leave_GN7V-63860

259. Leave R DTMPKI-RXN c (Leave_MNXR97804_c)
   Leave_ATP + Leave_TMP ⇌ Leave_ADP + Leave_TDP  (cytosol)
   Genes: Leave_GN7V-55791

260. Leave R PHOSGLYPHOS-RXN c (Leave_MNXR102538_c)
   Leave_ATP + Leave_G3P ⇌ Leave_ADP + Leave_DPG  (cytosol)
   Genes: Leave_GN7V-41144 or Leave_GN7V-48188 or Leave_GN7V-48876 or Leave_GN7V-51855 or Leave_GN7V-54103 or Leave_GN7V-62886

261. Leave R RXN-10862 c (Leave_MNXR96129_c)
   Leave_ADP + Leave_WATER → Leave_AMP + Leave_PROTON + Leave_Pi  (cytosol)
   Genes: Leave_GN7V-45860 or Leave_GN7V-61299 or Leave_GN7V-61016 or Leave_GN7V-63180 or Leave_GN7V-52817 or Leave_GN7V-43746 or Leave_GN7V-52917

262. Leave R RXNQT-4141 c (Leave_MNXR150040_c)
   Leave_GDP-L-GALACTOSE + Leave_Pi → Leave_CPDQT-4 + Leave_GDP + Leave_PROTON  (cytosol)
   Genes: Leave_GN7V-42813 or Leave_GN7V-53190 or Leave_GN7V-53871 or Leave_GN7V-60188

263. Leave R RXNQT-4142 c (Leave_MNXR150034_c)
   Leave_CPDQT-4 + Leave_WATER → Leave_L-Galactopyranose + Leave_Pi  (cytosol)
   Genes: Leave_GN7V-62723 or Leave_GN7V-47104 or Leave_GN7V-55181 or Leave_GN7V-60803 or Leave_GN7V-41122

264. Leave R RXN-1884 c (Leave_MNXR150036_c)
   Leave_L-Galactopyranose + Leave_NAD → Leave_CPD-330 + Leave_NADH + Leave_PROTON  (cytosol)
   Genes: Leave_GN7V-55812 or Leave_GN7V-60351

265. Leave R RXN-7913 c (Leave_MNXR97053_c)
   Leave_ATP + Leave_DCMP ⇌ Leave_ADP + Leave_DCDP  (cytosol)
   Genes: Leave_GN7V-54701 or Leave_GN7V-57850

266. TRS_PROTON
   0.25 Leave_ATP + 0.25 Root_ATP + 0.75 Root_PROTON → 0.25 Leave_ADP + 1.25 Leave_PROTON + 0.25 Leave_Pi + 0.25 Root_ADP + 0.25 Root_Pi  (cytosol)

267. Root R ADPREDUCT-RXN c (Root_MNXR146316_c)
   Root_DADP + Root_Ox-Thioredoxin + Root_WATER ⇌ Root_ADP + Root_Red-Thioredoxin  (cytosol)

268. Root R CDPKIN-RXN c (Root_MNXR101936_c)
   Root_ATP + Root_CDP ⇌ Root_ADP + Root_CTP  (cytosol)
   Genes: Root_GN7V-52215 or Root_GN7V-45814 or Root_GN7V-63860 or Root_GN7V-56959

269. Root R P-PANTOCYSLIG-RXN c (Root_MNXR103119_c)
   Root_4-P-PANTOTHENATE + Root_CTP + Root_CYS → Root_CMP + Root_PPI + Root_PROTON + Root_R-4-PHOSPHOPANTOTHENOYL-L-CYSTEINE  (cytosol)
   Genes: Root_GN7V-48857 or Root_GN7V-62868

270. Root R 2.7.1.90-RXN c (Root_MNXR107297_c)
   Root_FRUCTOSE-6P + Root_PPI ⇌ Root_FRUCTOSE-16-DIPHOSPHATE + Root_PROTON + Root_Pi  (cytosol)
   Genes: Root_GN7V-41729 or Root_GN7V-42592 or Root_GN7V-43959 or Root_GN7V-44369 or Root_GN7V-51164 or Root_GN7V-52282 or Root_GN7V-52417 or Root_GN7V-52437 or Root_GN7V-54647 or Root_GN7V-55758 or Root_GN7V-55937 or Root_GN7V-63268

271. Root R 1.1.1.271-RXN c (Root_MNXR144998_c)
   Root_GDP-4-DEHYDRO-6-DEOXY-D-MANNOSE + Root_NADPH + Root_PROTON → Root_CPD-13118 + Root_NADP  (cytosol)
   Genes: Root_GN7V-59843 or Root_GN7V-61539

272. Root R 1.2.1.9-RXN c (Root_MNXR147145_c)
   Root_GAP + Root_NADP + Root_WATER → Root_G3P + Root_NADPH + 2 Root_PROTON  (cytosol)
   Genes: Root_GN7V-40845 or Root_GN7V-59457 or Root_GN7V-59982

273. Root R 3-PHOSPHOGLYCERATE-PHOSPHATASE-RXN c (Root_MNXR107034_c)
   Root_G3P + Root_WATER → Root_GLYCERATE + Root_Pi  (cytosol)
   Genes: Root_GN7V-42958

274. TRS_Pi
   0.25 Leave_ATP + 0.25 Root_ATP + 0.75 Root_Pi → 0.25 Leave_ADP + 0.25 Leave_PROTON + 1.25 Leave_Pi + 0.25 Root_ADP + 0.25 Root_PROTON  (cytosol)

275. Root R 1.1.1.34-RXN c (Root_MNXR145220_c)
   Root_3-HYDROXY-3-METHYL-GLUTARYL-COA + 2 Root_NADPH + 2 Root_PROTON → Root_CO-A + Root_MEVALONATE + 2 Root_NADP  (cytosol)
   Genes: Root_GN7V-40990 or Root_GN7V-42086 or Root_GN7V-42849 or Root_GN7V-46487 or Root_GN7V-48396 or Root_GN7V-55421 or Root_GN7V-56510 or Root_GN7V-57328

276. Root R 4-COUMARATE--COA-LIGASE-RXN c (Root_MNXR94998_c)
   Root_ATP + Root_CO-A + Root_COUMARATE → Root_AMP + Root_P-COUMAROYL-COA + Root_PPI  (cytosol)
   Genes: Root_GN7V-64294 or Root_GN7V-64041 or Root_GN7V-55874 or Root_GN7V-56289 or Root_GN7V-44532 or Root_GN7V-62463 or Root_GN7V-42736 or Root_GN7V-47330 or Root_GN7V-44586 or Root_GN7V-54983 or Root_GN7V-47573 or Root_GN7V-46125 or Root_GN7V-52216 or Root_GN7V-50622 or Root_GN7V-55463 or Root_GN7V-50616 or Root_GN7V-50615 or Root_GN7V-62128 or Root_GN7V-42917 or Root_GN7V-42246 or Root_GN7V-41835 or Root_GN7V-53578 or Root_GN7V-53269 or Root_GN7V-59036 or Root_GN7V-54556 or Root_GN7V-64859

277. Root R GLUC1PURIDYLTRANS-RXN c (Root_MNXR152166_c)
   Root_GLC-1-P + Root_PROTON + Root_UTP ⇌ Root_CPD-12575 + Root_PPI  (cytosol)
   Genes: Root_GN7V-64723 or Root_GN7V-65436 or Root_GN7V-65589 or Root_GN7V-65596 or Root_GN7V-66439 or Root_GN7V-40817 or Root_GN7V-45228 or Root_GN7V-45456 or Root_GN7V-47282 or Root_GN7V-49374 or Root_GN7V-50179 or Root_GN7V-58655 or Root_GN7V-58921 or Root_GN7V-61156

278. Root R HYPOXANPRIBOSYLTRAN-RXN c (Root_MNXR145268_c)
   Root_IMP + Root_PPI → Root_HYPOXANTHINE + Root_PRPP  (cytosol)
   Genes: Root_GN7V-46076 or Root_GN7V-51207

279. Root R RXN-7682 c (Root_MNXR145262_c)
   Root_HYPOXANTHINE + Root_NAD + Root_WATER → Root_NADH + Root_PROTON + Root_XANTHINE  (cytosol)
   Genes: Root_GN7V-50741 or Root_GN7V-55842

280. Root R 1.5.1.20-RXN c (Root_MNXR114983_c)
   Root_METHYLENE-THF + Root_NADH + Root_PROTON → Root_5-METHYL-THF + Root_NAD  (cytosol)
   Genes: Root_GN7V-52161 or Root_GN7V-63761

281. Root R 1.1.1.255-RXN c (Root_MNXR114890_c)
   Root_MANNITOL + Root_NAD → Root_CPD-15373 + Root_NADH + Root_PROTON  (cytosol)

282. Root R GAPOXNPHOSPHN-RXN c (Root_MNXR144948_c)
   Root_GAP + Root_NAD + Root_Pi ⇌ Root_DPG + Root_NADH + Root_PROTON  (cytosol)
   Genes: Root_GN7V-46171 or Root_GN7V-44444 or Root_GN7V-54075 or Root_GN7V-57445 or Root_GN7V-53553 or Root_GN7V-66521 or Root_GN7V-45370 or Root_GN7V-47655 or Root_GN7V-49632 or Root_GN7V-51082 or Root_GN7V-51273 or Root_GN7V-56340 or Root_GN7V-58526 or Root_GN7V-58711 or Root_GN7V-59014 or Root_GN7V-60975

283. Root R PYRROLINECARBREDUCT-RXN-NAD c (Root_PYRROLINECARBREDUCT-RXN-NAD_c)
   Root L-DELTA1-PYRROLINE 5-CARBOXYLATE + Root_NADH + 2 Root_PROTON → Root_NAD + Root_PRO  (cytosol)
   Genes: Root_GN7V-47126 or Root_GN7V-56268

284. Root R PROLINE--TRNA-LIGASE-RXN c (Root_MNXR116156_c)
   Root_ATP + Root_PRO-tRNAs + Root_PROTON + Root_PRO → Root_AMP + Root_Charged-PRO-tRNAs + Root_PPI  (cytosol)
   Genes: Root_GN7V-65681 or Root_GN7V-66667 or Root_GN7V-66917 or Root_GN7V-40866 or Root_GN7V-42689 or Root_GN7V-48222 or Root_GN7V-48878 or Root_GN7V-62121

285. Root R INORGPYROPHOSPHAT-RXN c (Root_MNXR145285_c)
   Root_PPI + Root_WATER → Root_PROTON + 2 Root_Pi  (cytosol)
   Genes: Root_GN7V-46444 or Root_GN7V-49466 or Root_GN7V-46090 or Root_GN7V-64113 or Root_GN7V-62885 or Root_GN7V-45335 or Root_GN7V-56475 or Root_GN7V-59272 or Root_GN7V-47792 or Root_GN7V-47565 or Root_GN7V-47076 or Root_GN7V-53102 or Root_GN7V-53619 or Root_GN7V-65081 or Root_GN7V-65632 or Root_GN7V-66359 or Root_GN7V-41666 or Root_GN7V-42119 or Root_GN7V-43763 or Root_GN7V-45923 or Root_GN7V-49114 or Root_GN7V-49735 or Root_GN7V-50412 or Root_GN7V-51924 or Root_GN7V-52041 or Root_GN7V-52653 or Root_GN7V-52861 or Root_GN7V-54500 or Root_GN7V-55259 or Root_GN7V-55782 or Root_GN7V-56148 or Root_GN7V-56190 or Root_GN7V-56434 or Root_GN7V-58080 or Root_GN7V-59401 or Root_GN7V-59535 or Root_GN7V-60217 or Root_GN7V-60448 or Root_GN7V-60665 or Root_GN7V-61407 or Root_GN7V-63272 or Root_GN7V-64459

286. Root R 1.14.13.36-RXN c (Root_MNXR148669_c)
   Root_4-COUMAROYLQUINATE + Root_NADPH + Root_OXYGEN-MOLECULE + Root_PROTON → Root_CAFFEOYLQUINATE + Root_NADP + Root_WATER  (cytosol)
   Genes: Root_GN7V-41511

287. Root R RXN-2622 c (Root_MNXR107245_c)
   Root_CAFFEOYLQUINATE + Root_CO-A → Root_CAFFEOYL-COA + Root_QUINATE  (cytosol)
   Genes: Root_GN7V-64351 or Root_GN7V-53575 or Root_GN7V-64695 or Root_GN7V-65366 or Root_GN7V-65445 or Root_GN7V-65910

288. Root R CAFFEOYL-COA-O-METHYLTRANSFERASE-RXN c (Root_MNXR107243_c)
   Root_CAFFEOYL-COA + Root_S-ADENOSYLMETHIONINE → Root_ADENOSYL-HOMO-CYS + Root_FERULOYL-COA + Root_PROTON  (cytosol)
   Genes: Root_GN7V-62489 or Root_GN7V-66006 or Root_GN7V-43417 or Root_GN7V-44088 or Root_GN7V-49716 or Root_GN7V-55094 or Root_GN7V-55471 or Root_GN7V-56146 or Root_GN7V-56670 or Root_GN7V-58831 or Root_GN7V-60969 or Root_GN7V-61761 or Root_GN7V-62361 or Root_GN7V-63765

289. Root R ADENOSYLHOMOCYSTEINASE-RXN c (Root_MNXR95492_c)
   Root_ADENOSYL-HOMO-CYS + Root_WATER → Root_ADENOSINE + Root_HOMO-CYS  (cytosol)
   Genes: Root_GN7V-42379 or Root_GN7V-46403 or Root_GN7V-58820 or Root_GN7V-62324

290. Root R ADENOSINE-KINASE-RXN c (Root_MNXR95456_c)
   Root_ADENOSINE + Root_ATP → Root_ADP + Root_AMP + Root_PROTON  (cytosol)
   Genes: Root_GN7V-66442 or Root_GN7V-49849 or Root_GN7V-51287 or Root_GN7V-51617 or Root_GN7V-52350 or Root_GN7V-53943

291. Root R ADENYL-KIN-RXN c (Root_MNXR95450_c)
   Root_AMP + Root_ATP → 2 Root_ADP  (cytosol)
   Genes: Root_GN7V-66511 or Root_GN7V-42186 or Root_GN7V-42576 or Root_GN7V-43034 or Root_GN7V-43101 or Root_GN7V-43222 or Root_GN7V-45076 or Root_GN7V-46322 or Root_GN7V-46627 or Root_GN7V-47378 or Root_GN7V-47649 or Root_GN7V-47889 or Root_GN7V-56104 or Root_GN7V-58443 or Root_GN7V-58456 or Root_GN7V-60018 or Root_GN7V-62314 or Root_GN7V-63430 or Root_GN7V-63706 or Root_GN7V-64152

292. Root R DADPKIN-RXN c (Root_MNXR101940_c)
   Root_ATP + Root_DADP ⇌ Root_ADP + Root_DATP  (cytosol)
   Genes: Root_GN7V-45814 or Root_GN7V-63860

293. Root R BiomassRoot (Root_BiomassRoot)
   51.9526 Root_4-AMINO-BUTYRATE + 38.0022 Root_5-OXOPROLINE + 102.342 Root_ALPHA-D-GALACTOSE + 1.89973 Root_ATP + 681.77 Root_BETA-D-FRUCTOSE + 1492.16 Root_CELLULOSE + 25.756 Root_CIT + 354.311 Root_CONIFERYL-ALCOHOL + 33.4682 Root_COUMARYL-ALCOHOL + 41.7734 Root_CYS + 48.6961 Root_Charged-ALA-tRNAs + 0.243643 Root_Charged-ASN-tRNAs + 36.5117 Root_Charged-ASP-tRNAs + 1.88307 Root_Charged-CYS-tRNAs + 25.4945 Root_Charged-GLN-tRNAs + 28.3815 Root_Charged-GLT-tRNAs + 47.9047 Root_Charged-GLY-tRNAs + 26.9478 Root_Charged-ILE-tRNAs + 36.2519 Root_Charged-LEU-tRNAs + 120.018 Root_Charged-LYS-tRNAs + 10.92 Root_Charged-MET-tRNAs + 23.9382 Root_Charged-PHE-tRNAs + 36.7461 Root_Charged-PRO-tRNAs + 35.0128 Root_Charged-SER-tRNAs + 29.8354 Root_Charged-THR-tRNAs + 0.188491 Root_Charged-TRP-tRNAs + 16.0322 Root_Charged-TYR-tRNAs + 37.0417 Root_Charged-VAL-tRNAs + 10.2585 Root_DATP + 6.28749 Root_DCTP + 6.28749 Root_DGTP + 75.8243 Root_FUM + 224.364 Root_GDP-L-GALACTOSE + 60.3337 Root_GDP-MANNOSE + 36.5521 Root_GLC + 82.6808 Root_GLT + 6.15095 Root_GLY + 1.89973 Root_GTP + 8.06783 Root_ILE + 142.759 Root_L-ALPHA-ALANINE + 45.6342 Root_L-ASPARTATE + 20.3366 Root_LEU + 18.2 Root LINOLEIC ACID + 6.71812 Root_LYS + 120.057 Root_MAL + 3.45466 Root_MET + 29.7473 Root_MYO-INOSITOL + 29.7473 Root_OLEATE-CPD + 24.8148 Root_PALMITATE + 3.976 Root_PHE + 9.98991 Root_PRO + 73.1291 Root_PUTRESCINE + 152.149 Root_RIBOSE-5P + 50.4591 Root_SER + 45.9482 Root_SINAPYL-ALCOHOL + 30.3845 Root STEARIC ACID + 4.43973 Root_SUCROSE + 5.95322 Root_SUC + 40.5179 Root_THR + 10.2585 Root_TTP + 21.3099 Root_TYR + 1066.36 Root_UDP-D-XYLOSE + 23.6161 Root_UDP-GLUCOSE + 250.408 Root_UDP-L-RHAMNOSE + 1.89973 Root_UTP + 12.4967 Root_VAL + 2227.82 Root_WATER → 48.6961 Root_ALA-tRNAs + 0.243643 Root_ASN-tRNAs + 36.5117 Root_ASP-tRNAs + Root_BiomassRoot + 0.899732 Root_CTP + 1.88307 Root_CYS-tRNAs + 284.697 Root_GDP + 25.4945 Root_GLN-tRNAs + 28.3815 Root_GLT-tRNAs + 47.9047 Root_GLY-tRNAs + 26.9478 Root_ILE-tRNAs + 36.2519 Root_LEU-tRNAs + 120.018 Root_LYS-tRNAs + 10.92 Root_MET-tRNAs + 23.9382 Root_PHE-tRNAs + 40.691 Root_PPI + 36.7461 Root_PRO-tRNAs + 1009.88 Root_PROTON + 35.0128 Root_SER-tRNAs + 29.8354 Root_THR-tRNAs + 0.188491 Root_TRP-tRNAs + 16.0322 Root_TYR-tRNAs + 1340.38 Root_UDP + 37.0417 Root_VAL-tRNAs  (cytosol)

294. Root R METHIONINE--TRNA-LIGASE-RXN c (Root_MNXR116054_c)
   Root_ATP + Root_MET-tRNAs + Root_MET + Root_PROTON → Root_AMP + Root_Charged-MET-tRNAs + Root_PPI  (cytosol)
   Genes: Root_GN7V-44635 or Root_GN7V-55823 or Root_GN7V-43044 or Root_GN7V-55328 or Root_GN7V-57675 or Root_GN7V-61768 or Root_GN7V-63746

295. Root R AMP-DEAMINASE-RXN c (Root_MNXR95824_c)
   Root_AMP + Root_PROTON + Root_WATER → Root_AMMONIUM + Root_IMP  (cytosol)
   Genes: Root_GN7V-42770 or Root_GN7V-43779 or Root_GN7V-50643 or Root_GN7V-56224 or Root_GN7V-56329 or Root_GN7V-59325 or Root_GN7V-60614

296. Root R IMP-DEHYDROG-RXN c (Root_MNXR100830_c)
   Root_IMP + Root_NAD + Root_WATER → Root_NADH + Root_PROTON + Root_XANTHOSINE-5-PHOSPHATE  (cytosol)
   Genes: Root_GN7V-49813 or Root_GN7V-59130

297. Root R RXN-10745-NAD c (Root_RXN-10745-NAD_c)
   Root_NADH + Root_OXYGEN-MOLECULE + Root_PROTON → Root_HYDROGEN-PEROXIDE + Root_NAD  (cytosol)
   Genes: Root_GN7V-65412 or Root_GN7V-40491 or Root_GN7V-41966 or Root_GN7V-45885 or Root_GN7V-48192 or Root_GN7V-49317 or Root_GN7V-50188 or Root_GN7V-50569 or Root_GN7V-50851 or Root_GN7V-51779 or Root_GN7V-52398 or Root_GN7V-54261 or Root_GN7V-56857 or Root_GN7V-57414 or Root_GN7V-60306 or Root_GN7V-60887 or Root_GN7V-62266 or Root_GN7V-62557

298. Root R RXN-12440 c (Root_RXN-12440_c)
   Root_ASCORBATE + Root_HYDROGEN-PEROXIDE + Root_PROTON → Root_L-DEHYDRO-ASCORBATE + 2 Root_WATER  (cytosol)
   Genes: Root_GN7V-51371 or Root_GN7V-66646 or Root_GN7V-67004 or Root_GN7V-66229 or Root_GN7V-64993 or Root_GN7V-57833 or Root_GN7V-51428 or Root_GN7V-51969 or Root_GN7V-41889 or Root_GN7V-53242 or Root_GN7V-46867 or Root_GN7V-66899 or Root_GN7V-61834 or Root_GN7V-41364 or Root_GN7V-44035 or Root_GN7V-59729 or Root_GN7V-63811 or Root_GN7V-56637

299. Root R 1.8.5.1-RXN c (Root_MNXR138490_c)
   2 Root_GLUTATHIONE + Root_L-DEHYDRO-ASCORBATE → Root_ASCORBATE + Root_OXIDIZED-GLUTATHIONE + Root_PROTON  (cytosol)
   Genes: Root_GN7V-48942 or Root_GN7V-52337 or Root_GN7V-63623 or Root_GN7V-64803 or Root_GN7V-65178 or Root_GN7V-65483 or Root_GN7V-65850 or Root_GN7V-65899 or Root_GN7V-66048 or Root_GN7V-66098 or Root_GN7V-66117 or Root_GN7V-66372 or Root_GN7V-66404 or Root_GN7V-66953 or Root_GN7V-67173 or Root_GN7V-63573

300. Root R RXN-15598 c (Root_MNXR140566_c)
   Root_ASCORBATE + Root_IRON(III) → Root_CPD-318 + Root_IRON(II)  (cytosol)
   Genes: Root_GN7V-64707 or Root_GN7V-64928 or Root_GN7V-65229 or Root_GN7V-65497 or Root_GN7V-65854 or Root_GN7V-65857 or Root_GN7V-66020 or Root_GN7V-66801 or Root_GN7V-67016 or Root_GN7V-67167 or Root_GN7V-67188

301. Root R RXN-12541 c (Root_MNXR117620_c)
   2 Root_IRON(II) + 2 Root_OXYGEN-MOLECULE → 2 Root_IRON(III) + 2 Root_SUPER-OXIDE  (cytosol)

302. Root R SUPEROX-DISMUT-RXN c (Root_MNXR104498_c)
   2 Root_PROTON + 2 Root_SUPER-OXIDE → Root_HYDROGEN-PEROXIDE + Root_OXYGEN-MOLECULE  (cytosol)
   Genes: Root_GN7V-44609 or Root_GN7V-45494 or Root_GN7V-46596 or Root_GN7V-47450 or Root_GN7V-48220 or Root_GN7V-53680 or Root_GN7V-56310 or Root_GN7V-56419 or Root_GN7V-58175 or Root_GN7V-59212 or Root_GN7V-60028 or Root_GN7V-60793 or Root_GN7V-63353

303. Root R RXN-3521 c (Root_MNXR139712_c)
   2 Root_ASCORBATE + Root_HYDROGEN-PEROXIDE + 2 Root_PROTON → 2 Root_CPD-318 + 2 Root_WATER  (cytosol)
   Genes: Root_GN7V-64993 or Root_GN7V-66229 or Root_GN7V-66646 or Root_GN7V-66899 or Root_GN7V-67004 or Root_GN7V-41364 or Root_GN7V-41889 or Root_GN7V-44035 or Root_GN7V-46867 or Root_GN7V-51371 or Root_GN7V-51428 or Root_GN7V-51969 or Root_GN7V-53242 or Root_GN7V-56637 or Root_GN7V-57833 or Root_GN7V-59729 or Root_GN7V-61834 or Root_GN7V-63811

304. Root R RXN-3522 c (Root_RXN-3522_c)
   2 Root_CPD-318 + Root_NADPH → 2 Root_ASCORBATE + Root_NADP + Root_PROTON  (cytosol)
   Genes: Root_GN7V-44811 or Root_GN7V-50498

305. Root R RXN-3541 c (Root_MNXR140743_c)
   4 Root_ASCORBATE + Root_OXYGEN-MOLECULE + 4 Root_PROTON → 4 Root_CPD-318 + 2 Root_WATER  (cytosol)
   Genes: Root_GN7V-57447 or Root_GN7V-64865 or Root_GN7V-65132 or Root_GN7V-65763 or Root_GN7V-67081 or Root_GN7V-41165 or Root_GN7V-43327 or Root_GN7V-44413 or Root_GN7V-44943 or Root_GN7V-46078 or Root_GN7V-46284 or Root_GN7V-46719 or Root_GN7V-46888 or Root_GN7V-47961 or Root_GN7V-48323 or Root_GN7V-50015 or Root_GN7V-50126 or Root_GN7V-50339 or Root_GN7V-50827 or Root_GN7V-51494 or Root_GN7V-54886 or Root_GN7V-56941 or Root_GN7V-57451 or Root_GN7V-58255 or Root_GN7V-58366 or Root_GN7V-58802 or Root_GN7V-59112 or Root_GN7V-59662 or Root_GN7V-60330 or Root_GN7V-61726 or Root_GN7V-62304

306. TRS_WATER
   Root_WATER → Leave_WATER  (cytosol)

307. Leave R MYO-INOSITOL-1OR-4-MONOPHOSPHATASE-RXN c (Leave_MNXR145610_c)
   Leave_1-L-MYO-INOSITOL-1-P + Leave_WATER → Leave_MYO-INOSITOL + Leave_Pi  (cytosol)
   Genes: Leave_GN7V-62723 or Leave_GN7V-47104 or Leave_GN7V-55181 or Leave_GN7V-60803 or Leave_GN7V-41122 or Leave_GN7V-57272

308. Leave R NADPYROPHOSPHAT-RXN c (Leave_MNXR145755_c)
   Leave_NAD + Leave_WATER → Leave_AMP + Leave NICOTINAMIDE NUCLEOTIDE + 2 Leave_PROTON  (cytosol)
   Genes: Leave_GN7V-43267 or Leave_GN7V-64801 or Leave_GN7V-65185 or Leave_GN7V-65201 or Leave_GN7V-66322 or Leave_GN7V-66737 or Leave_GN7V-66864 or Leave_GN7V-66881 or Leave_GN7V-66905 or Leave_GN7V-41469 or Leave_GN7V-42032 or Leave_GN7V-42049 or Leave_GN7V-42526 or Leave_GN7V-42929 or Leave_GN7V-43389 or Leave_GN7V-44283 or Leave_GN7V-44671 or Leave_GN7V-44698 or Leave_GN7V-48534 or Leave_GN7V-49658 or Leave_GN7V-49923 or Leave_GN7V-51401 or Leave_GN7V-51997 or Leave_GN7V-53226 or Leave_GN7V-53947 or Leave_GN7V-55222 or Leave_GN7V-55516 or Leave_GN7V-55631 or Leave_GN7V-55724 or Leave_GN7V-55761 or Leave_GN7V-56122 or Leave_GN7V-56133 or Leave_GN7V-57343 or Leave_GN7V-57560 or Leave_GN7V-58090 or Leave_GN7V-58403 or Leave_GN7V-59684 or Leave_GN7V-60786 or Leave_GN7V-60814 or Leave_GN7V-62248

309. Leave R PHOSPHOENOLPYRUVATE-PHOSPHATASE-RXN c (Leave_MNXR102525_c)
   Leave_PHOSPHO-ENOL-PYRUVATE + Leave_WATER → Leave_PYRUVATE + Leave_Pi  (cytosol)
   Genes: Leave_GN7V-49321 or Leave_GN7V-43544 or Leave_GN7V-42958 or Leave_GN7V-42150 or Leave_GN7V-46716 or Leave_GN7V-58640

310. Leave R RXN-13072 c (Leave_MNXR105306_c)
   Leave_2-KETO-GLUTARAMATE + Leave_WATER → Leave_2-KETOGLUTARATE + Leave_AMMONIUM  (cytosol)

311. Leave R 2-AMINOADIPATE-AMINOTRANSFERASE-RXN c (Leave_MNXR95160_c)
   Leave_2-KETOGLUTARATE + Leave_CPD-468 → Leave_2K-ADIPATE + Leave_GLT  (cytosol)

312. Leave R RXN-14220 c (Leave_MNXR101932_c)
   Leave_DUDP + Leave_WATER → Leave_DUMP + Leave_PROTON + Leave_Pi  (cytosol)

313. Leave R RXN-14455 c (Leave_MNXR96949_c)
   Leave_ATP + Leave_WATER → Leave_ADP + Leave_PROTON + Leave_Pi  (cytosol)
   Genes: Leave_GN7V-64328 or Leave_GN7V-63763 or Leave_GN7V-59912 or Leave_GN7V-41546 or Leave_GN7V-57903 or Leave_GN7V-59410 or Leave_GN7V-43329 or Leave_GN7V-44929 or Leave_GN7V-43906 or Leave_GN7V-57721 or Leave_GN7V-48088

314. Leave R RXN-1461 c (Leave_RXN-1461_c)
   Leave_SUCROSE + Leave_WATER → Leave_ALPHA-GLUCOSE + Leave_BETA-D-FRUCTOSE  (cytosol)
   Genes: Leave_GN7V-64654 or Leave_GN7V-64800 or Leave_GN7V-65382 or Leave_GN7V-65484 or Leave_GN7V-65620 or Leave_GN7V-65687 or Leave_GN7V-66198 or Leave_GN7V-66205 or Leave_GN7V-66635 or Leave_GN7V-66689

315. Leave R FRUCTOKINASE-RXN c (Leave_MNXR152729_c)
   Leave_ATP + Leave_BETA-D-FRUCTOSE → Leave_ADP + Leave_FRUCTOSE-6P + Leave_PROTON  (cytosol)
   Genes: Leave_GN7V-43253 or Leave_GN7V-57088 or Leave_GN7V-49822 or Leave_GN7V-41644 or Leave_GN7V-48590 or Leave_GN7V-64116 or Leave_GN7V-49301 or Leave_GN7V-53562 or Leave_GN7V-41806 or Leave_GN7V-42255 or Leave_GN7V-52535 or Leave_GN7V-65154 or Leave_GN7V-66647 or Leave_GN7V-42008 or Leave_GN7V-42034 or Leave_GN7V-43016 or Leave_GN7V-44554 or Leave_GN7V-44804 or Leave_GN7V-46338 or Leave_GN7V-48779 or Leave_GN7V-51426 or Leave_GN7V-54580 or Leave_GN7V-55152 or Leave_GN7V-56351 or Leave_GN7V-56680 or Leave_GN7V-56901 or Leave_GN7V-57910 or Leave_GN7V-57998 or Leave_GN7V-59246 or Leave_GN7V-62134 or Leave_GN7V-63455

316. Leave R MANNPISOM-RXN c (Leave_MNXR145521_c)
   Leave_MANNOSE-6P ⇌ Leave_FRUCTOSE-6P  (cytosol)
   Genes: Leave_GN7V-44271 or Leave_GN7V-50314 or Leave_GN7V-50721 or Leave_GN7V-62188

317. Leave R PGLUCISOM-RXN c (Leave_MNXR145970_c)
   Leave_GLC-6-P ⇌ Leave_FRUCTOSE-6P  (cytosol)
   Genes: Leave_GN7V-56508 or Leave_GN7V-49500 or Leave_GN7V-43227 or Leave_GN7V-59974 or Leave_GN7V-47550

318. Leave R SUCROSE-PHOSPHATE-SYNTHASE-RXN c (Leave_MNXR152238_c)
   Leave_CPD-12575 + Leave_FRUCTOSE-6P → Leave_PROTON + Leave_SUCROSE-6P + Leave_UDP  (cytosol)
   Genes: Leave_GN7V-41025 or Leave_GN7V-49679 or Leave_GN7V-51859 or Leave_GN7V-55512 or Leave_GN7V-56420 or Leave_GN7V-58914 or Leave_GN7V-60332

319. Leave R SUCROSE-PHOSPHATASE-RXN c (Leave_MNXR146448_c)
   Leave_SUCROSE-6P + Leave_WATER → Leave_Pi + Leave_SUCROSE  (cytosol)
   Genes: Leave_GN7V-42351 or Leave_GN7V-49921 or Leave_GN7V-57854

320. TSR_SUCROSE
   0.25 Leave_ATP + Leave_SUCROSE + 0.25 Root_ATP → 0.25 Leave_ADP + 0.25 Leave_PROTON + 0.25 Leave_Pi + 0.25 Root_ADP + 0.25 Root_PROTON + 0.25 Root_Pi + Root_SUCROSE  (cytosol)

321. Root R 2.4.1.82-RXN c (Root_MNXR152909_c)
   Root_CPD-458 + Root_SUCROSE → Root_CPD-1099 + Root_MYO-INOSITOL  (cytosol)
   Genes: Root_GN7V-44713 or Root_GN7V-56735 or Root_GN7V-58657 or Root_GN7V-54089 or Root_GN7V-56545 or Root_GN7V-55550 or Root_GN7V-48268 or Root_GN7V-53410 or Root_GN7V-48532 or Root_GN7V-53469 or Root_GN7V-52423 or Root_GN7V-60720 or Root_GN7V-58740

322. Root R 2.4.1.123-RXN c (Root_MNXR145276_c)
   Root_CPD-14553 + Root_MYO-INOSITOL → Root_CPD-458 + Root_PROTON + Root_UDP  (cytosol)
   Genes: Root_GN7V-41491 or Root_GN7V-54639 or Root_GN7V-56099 or Root_GN7V-57058 or Root_GN7V-58483 or Root_GN7V-62267 or Root_G-9692

323. Root R SUCROSE-SYNTHASE-RXN c (Root_MNXR144168_c)
   Root_FRU + Root_UDP-GLUCOSE ⇌ Root_PROTON + Root_SUCROSE + Root_UDP  (cytosol)
   Genes: Root_GN7V-40536 or Root_GN7V-45788 or Root_GN7V-52256 or Root_GN7V-53194 or Root_GN7V-56389 or Root_GN7V-58245 or Root_GN7V-60190 or Root_GN7V-60612 or Root_GN7V-60904

324. Root R RXN-1461 c (Root_RXN-1461_c)
   Root_SUCROSE + Root_WATER → Root_ALPHA-GLUCOSE + Root_BETA-D-FRUCTOSE  (cytosol)
   Genes: Root_GN7V-64654 or Root_GN7V-64800 or Root_GN7V-65382 or Root_GN7V-65484 or Root_GN7V-65620 or Root_GN7V-65687 or Root_GN7V-66198 or Root_GN7V-66205 or Root_GN7V-66635 or Root_GN7V-66689

325. Root R FRUCTOKINASE-RXN c (Root_MNXR152729_c)
   Root_ATP + Root_BETA-D-FRUCTOSE → Root_ADP + Root_FRUCTOSE-6P + Root_PROTON  (cytosol)
   Genes: Root_GN7V-43253 or Root_GN7V-57088 or Root_GN7V-49822 or Root_GN7V-41644 or Root_GN7V-48590 or Root_GN7V-64116 or Root_GN7V-49301 or Root_GN7V-53562 or Root_GN7V-41806 or Root_GN7V-42255 or Root_GN7V-52535 or Root_GN7V-65154 or Root_GN7V-66647 or Root_GN7V-42008 or Root_GN7V-42034 or Root_GN7V-43016 or Root_GN7V-44554 or Root_GN7V-44804 or Root_GN7V-46338 or Root_GN7V-48779 or Root_GN7V-51426 or Root_GN7V-54580 or Root_GN7V-55152 or Root_GN7V-56351 or Root_GN7V-56680 or Root_GN7V-56901 or Root_GN7V-57910 or Root_GN7V-57998 or Root_GN7V-59246 or Root_GN7V-62134 or Root_GN7V-63455

326. Root R 1.5.1.8-RXN c (Root_MNXR104238_c)
   Root_2-KETOGLUTARATE + Root_LYS + Root_NADPH + Root_PROTON → Root_NADP + Root_SACCHAROPINE + Root_WATER  (cytosol)
   Genes: Root_GN7V-48641 or Root_GN7V-59155

327. Root R 1.5.1.9-RXN c (Root_MNXR146786_c)
   Root_NAD + Root_SACCHAROPINE + Root_WATER → Root_ALLYSINE + Root_GLT + Root_NADH + Root_PROTON  (cytosol)
   Genes: Root_GN7V-48641 or Root_GN7V-59155

328. Root R RXN-12754 c (Root_MNXR117737_c)
   Root_NADH + Root_WATER → Root_CPD0-2472  (cytosol)

329. Root R RXN-12752 c (Root_MNXR113637_c)
   Root_CPD0-2472 ⇌ Root_CPD-653  (cytosol)
   Genes: Root_GN7V-51722 or Root_GN7V-65459

330. Root R 4.2.1.93-RXN c (Root_MNXR106402_c)
   Root_ATP + Root_CPD-653 → Root_ADP + Root_NADH + Root_PROTON + Root_Pi  (cytosol)
   Genes: Root_GN7V-65869 or Root_GN7V-65879

331. Root R RXN0-5330-(NAD) c (Root_RXN0-5330-(NAD)_c)
   Root_NADH + Root_PROTON + Root_Ubiquinones → Root_NAD + Root_Ubiquinols  (cytosol)
   Genes: Root_GN7V-58428 or Root_GN7V-45650 or Root_GN7V-63423 or Root_GN7V-44520 or Root_GN7V-62194 or Root_GN7V-62049 or Root_GN7V-43963 or Root_GN7V-43845 or Root_GN7V-55833 or Root_GN7V-61933 or Root_GN7V-42805 or Root_GN7V-41653 or Root_GN7V-47605 or Root_GN7V-53288 or Root_GN7V-64914 or Root_GN7V-64985 or Root_GN7V-65231 or Root_GN7V-65255 or Root_GN7V-65277 or Root_GN7V-65322 or Root_GN7V-65435 or Root_GN7V-65471 or Root_GN7V-66053 or Root_GN7V-66880

332. Root R ALLYSINE-DEHYDROG-RXN c (Root_MNXR151528_c)
   Root_ALLYSINE + Root_NAD + Root_WATER → Root_CPD-468 + Root_NADH + 2 Root_PROTON  (cytosol)

333. Root R 2-DEHYDROPANTOATE-REDUCT-RXN c (Root_MNXR97779_c)
   Root_2-DEHYDROPANTOATE + Root_NADPH + Root_PROTON → Root_L-PANTOATE + Root_NADP  (cytosol)

334. Root R PANTOATE-BETA-ALANINE-LIG-RXN c (Root_MNXR102345_c)
   Root_ATP + Root_B-ALANINE + Root_L-PANTOATE → Root_AMP + Root_PANTOTHENATE + Root_PPI + Root_PROTON  (cytosol)
   Genes: Root_GN7V-42423 or Root_GN7V-49893

335. Root R RXN-12019 c (Root_MNXR153001_c)
   Root_AMP + Root_Ox-Thioredoxin + 2 Root_PROTON + Root_SO3 → Root_APS + Root_Red-Thioredoxin  (cytosol)
   Genes: Root_GN7V-57753 or Root_GN7V-57103 or Root_GN7V-53124

336. Root R ADENYLYLSULFATASE-RXN c (Root_MNXR106564_c)
   Root_APS + Root_WATER → Root_AMP + 2 Root_PROTON + Root_SULFATE  (cytosol)
   Genes: Root_GN7V-45291 or Root_GN7V-55529 or Root_GN7V-53442 or Root_GN7V-57683 or Root_GN7V-40966 or Root_GN7V-65003 or Root_GN7V-65943 or Root_GN7V-66061 or Root_GN7V-66113 or Root_GN7V-66553 or Root_GN7V-66750

337. Root R 2.7.7.1-RXN c (Root_MNXR95841_c)
   Root_ATP + Root NICOTINAMIDE NUCLEOTIDE + Root_PROTON → Root_NAD + Root_PPI  (cytosol)
   Genes: Root_GN7V-67005 or Root_GN7V-41394 or Root_GN7V-46041 or Root_GN7V-51385 or Root_GN7V-56116

338. Root R AMINOBUTDEHYDROG-RXN c (Root_MNXR95191_c)
   Root_4-AMINO-BUTYRALDEHYDE + Root_NAD + Root_WATER → Root_4-AMINO-BUTYRATE + Root_NADH + 2 Root_PROTON  (cytosol)
   Genes: Root_GN7V-64493 or Root_GN7V-50376 or Root_GN7V-48797

339. Root R 2.7.7.13-RXN c (Root_MNXR145510_c)
   Root_GTP + Root_MANNOSE-1P + Root_PROTON → Root_GDP-MANNOSE + Root_PPI  (cytosol)
   Genes: Root_GN7V-42597 or Root_GN7V-46438 or Root_GN7V-47333 or Root_GN7V-51872 or Root_GN7V-54288 or Root_GN7V-60421 or Root_GN7V-60462 or Root_GN7V-63757 or Root_GN7V-64368

340. Root R GDPMANDEHYDRA-RXN c (Root_MNXR145099_c)
   Root_GDP-MANNOSE → Root_GDP-4-DEHYDRO-6-DEOXY-D-MANNOSE + Root_WATER  (cytosol)
   Genes: Root_GN7V-42885 or Root_GN7V-49966

341. Root R 2PGADEHYDRAT-RXN c (Root_MNXR97932_c)
   Root_2-PG ⇌ Root_PHOSPHO-ENOL-PYRUVATE + Root_WATER  (cytosol)
   Genes: Root_GN7V-67025 or Root_GN7V-44854 or Root_GN7V-46590 or Root_GN7V-47221 or Root_GN7V-49356 or Root_GN7V-49637 or Root_GN7V-50400 or Root_GN7V-51954 or Root_GN7V-52425 or Root_GN7V-54890 or Root_GN7V-55581 or Root_GN7V-62851 or Root_GN7V-64362

342. Root R 3-CH3-2-OXOBUTANOATE-OH-CH3-XFER-RXN c (Root_MNXR115230_c)
   Root_2-KETO-ISOVALERATE + Root_METHYLENE-THF + Root_WATER → Root_2-DEHYDROPANTOATE + Root_THF  (cytosol)
   Genes: Root_GN7V-53644 or Root_GN7V-55909 or Root_GN7V-56312

343. Root R 3.1.3.74-RXN c (Root_MNXR103368_c)
   Root PYRIDOXAL PHOSPHATE + Root_WATER → Root_PYRIDOXAL + Root_Pi  (cytosol)
   Genes: Root_GN7V-64664 or Root_GN7V-64792 or Root_GN7V-64830 or Root_GN7V-64856 or Root_GN7V-65036 or Root_GN7V-65099 or Root_GN7V-65276 or Root_GN7V-65544 or Root_GN7V-65714 or Root_GN7V-65716 or Root_GN7V-66131 or Root_GN7V-66426 or Root_GN7V-66597 or Root_GN7V-66619 or Root_GN7V-66730 or Root_GN7V-67069 or Root_GN7V-67131 or Root_GN7V-67228 or Root_GN7V-67273

344. Root R PYRIDOXINE-4-DEHYDROGENASE-RXN c (Root_MNXR103366_c)
   Root_NADP + Root_PYRIDOXINE ⇌ Root_NADPH + Root_PROTON + Root_PYRIDOXAL  (cytosol)
   Genes: Root_GN7V-47770 or Root_GN7V-58499 or Root_GN7V-65942

345. Root R ALANINE--TRNA-LIGASE-RXN c (Root_MNXR115678_c)
   Root_ALA-tRNAs + Root_ATP + Root_L-ALPHA-ALANINE + Root_PROTON → Root_AMP + Root_Charged-ALA-tRNAs + Root_PPI  (cytosol)
   Genes: Root_GN7V-65542 or Root_GN7V-67035 or Root_GN7V-47511 or Root_GN7V-52801 or Root_GN7V-56866 or Root_GN7V-64169

346. Root R ARGDECARBOX-RXN c (Root_MNXR95940_c)
   Root_ARG + Root_PROTON → Root_AGMATHINE + Root_CARBON-DIOXIDE  (cytosol)
   Genes: Root_GN7V-43021 or Root_GN7V-52890 or Root_GN7V-57005

347. Root R ISOCITDEH-RXN c (Root_MNXR115983_c)
   Root_NADP + Root_THREO-DS-ISO-CITRATE ⇌ Root_2-KETOGLUTARATE + Root_CARBON-DIOXIDE + Root_NADPH  (cytosol)
   Genes: Root_GN7V-41191 or Root_GN7V-41964 or Root_GN7V-49349 or Root_GN7V-50896 or Root_GN7V-54368 or Root_GN7V-59138

348. Root R RXN0-5224 c (Root_._c)
   Root_HCO3 + Root_PROTON ⇌ Root_CARBON-DIOXIDE + Root_WATER  (cytosol)

349. Root R ALLANTOATE-DEIMINASE-RXN c (Root_MNXR107497_c)
   Root_ALLANTOATE + 2 Root_PROTON + Root_WATER ⇌ Root_AMMONIUM + Root_CARBON-DIOXIDE + Root_CPD0-2298  (cytosol)

350. TRS_AMMONIUM
   0.25 Leave_ATP + Root_AMMONIUM + 0.25 Root_ATP → 0.25 Leave_ADP + Leave_AMMONIUM + 0.25 Leave_PROTON + 0.25 Leave_Pi + 0.25 Root_ADP + 0.25 Root_PROTON + 0.25 Root_Pi  (cytosol)

351. Root R ARGININE--TRNA-LIGASE-RXN c (Root_MNXR115706_c)
   Root_ARG-tRNAs + Root_ARG + Root_ATP + Root_PROTON → Root_AMP + Root_Charged-ARG-tRNAs + Root_PPI  (cytosol)
   Genes: Root_GN7V-44795 or Root_GN7V-44963 or Root_GN7V-54401 or Root_GN7V-59835 or Root_GN7V-60250

352. Root R ASPARAGINE--TRNA-LIGASE-RXN c (Root_MNXR115725_c)
   Root_ASN-tRNAs + Root_ASN + Root_ATP + Root_PROTON → Root_AMP + Root_Charged-ASN-tRNAs + Root_PPI  (cytosol)
   Genes: Root_GN7V-44784 or Root_GN7V-46430 or Root_GN7V-50064 or Root_GN7V-50844 or Root_GN7V-53892 or Root_GN7V-56730 or Root_GN7V-60809

353. Root R ASPARTATE--TRNA-LIGASE-RXN c (Root_MNXR115727_c)
   Root_ASP-tRNAs + Root_ATP + Root_L-ASPARTATE + Root_PROTON → Root_AMP + Root_Charged-ASP-tRNAs + Root_PPI  (cytosol)
   Genes: Root_GN7V-41292 or Root_GN7V-41484 or Root_GN7V-45004 or Root_GN7V-53358

354. Root R CYSTEINE--TRNA-LIGASE-RXN c (Root_MNXR115795_c)
   Root_ATP + Root_CYS-tRNAs + Root_CYS + Root_PROTON → Root_AMP + Root_Charged-CYS-tRNAs + Root_PPI  (cytosol)
   Genes: Root_GN7V-43326 or Root_GN7V-44131 or Root_GN7V-44973 or Root_GN7V-52360 or Root_GN7V-55541

355. Root R CYTIDEAM2-RXN c (Root_MNXR97039_c)
   Root_CYTIDINE + Root_PROTON + Root_WATER → Root_AMMONIUM + Root_URIDINE  (cytosol)
   Genes: Root_GN7V-43648 or Root_GN7V-53945 or Root_GN7V-59444 or Root_GN7V-61024

356. Root R ASNSYNA-RXN c (Root_MNXR96060_c)
   Root_AMMONIUM + Root_ATP + Root_L-ASPARTATE → Root_AMP + Root_ASN + Root_PPI + Root_PROTON  (cytosol)
   Genes: Root_GN7V-64627 or Root_GN7V-65032 or Root_GN7V-45656 or Root_GN7V-47939 or Root_GN7V-52289 or Root_GN7V-53237 or Root_GN7V-56809 or Root_GN7V-60301 or Root_GN7V-62859

357. Root R ASPARAGHYD-RXN c (Root_MNXR96056_c)
   Root_ASN + Root_WATER → Root_AMMONIUM + Root_L-ASPARTATE  (cytosol)
   Genes: Root_GN7V-45075 or Root_GN7V-50587 or Root_GN7V-49592 or Root_GN7V-55296 or Root_GN7V-42716 or Root_GN7V-53100 or Root_GN7V-62762

358. Root R GLUTAMATE-DEHYDROGENASE-NADP+-RXN c (Root_MNXR115927_c)
   Root_GLT + Root_NADP + Root_WATER ⇌ Root_2-KETOGLUTARATE + Root_AMMONIUM + Root_NADPH + Root_PROTON  (cytosol)
   Genes: Root_GN7V-43745 or Root_GN7V-45912 or Root_GN7V-50276 or Root_GN7V-53809 or Root_GN7V-63547 or Root_GN7V-63988

359. Root R GLUTAMINESYN-RXN c (Root_MNXR100024_c)
   Root_AMMONIUM + Root_ATP + Root_GLT → Root_ADP + Root_GLN + Root_PROTON + Root_Pi  (cytosol)
   Genes: Root_GN7V-47920 or Root_GN7V-50185 or Root_GN7V-50283 or Root_GN7V-53236 or Root_GN7V-55666 or Root_GN7V-56667 or Root_GN7V-56833 or Root_GN7V-56947 or Root_GN7V-57534 or Root_GN7V-60144 or Root_GN7V-61211 or Root_GN7V-61885 or Root_GN7V-63540 or Root_GN7V-63589

360. Root R FADSYN-RXN c (Root_MNXR152888_c)
   Root_ATP + Root_FMN + Root_PROTON → Root_FAD + Root_PPI  (cytosol)
   Genes: Root_GN7V-49475 or Root_GN7V-59117 or Root_GN7V-61020 or Root_GN7V-62896

361. Root R GLURS-RXN c (Root_MNXR115926_c)
   Root_ATP + Root_GLT-tRNAs + Root_GLT + Root_PROTON → Root_AMP + Root_Charged-GLT-tRNAs + Root_PPI  (cytosol)
   Genes: Root_GN7V-66667 or Root_GN7V-40866 or Root_GN7V-41380 or Root_GN7V-50443 or Root_GN7V-52622 or Root_GN7V-61448

362. Root R GLUTATHIONE-REDUCT-NADPH-RXN c (Root_MNXR100098_c)
   Root_NADPH + Root_OXIDIZED-GLUTATHIONE + Root_PROTON → 2 Root_GLUTATHIONE + Root_NADP  (cytosol)
   Genes: Root_GN7V-65802 or Root_GN7V-67290 or Root_GN7V-43768 or Root_GN7V-49552 or Root_GN7V-51135 or Root_GN7V-58185 or Root_GN7V-60196